Pseudomonas_E_iridis_S37_bc32__testmultiplegenomes_RAST_fbamodel_SEED_model (TheMEMOLab/SalmonMicrobialGenomeAtlas_SMGA): molybdenum cofactor biosynthesis
Organism: an organism or community that the file does not name
5 reactions and 8 genes.
The model file names no subsystems; reactions are grouped by the subsystem or pathway that their identifiers have in BiGG, VMH, KEGG or MetaCyc, so a group may be only a fragment of its pathway.

1. adenylyltransferase and sulfurtransferase MOCS3, EC 2.7.7.80
   PPi + Carboxyadenylated-MPT-synthases -> ATP + MPT Synthases  (cytosol_0)
   Genes: Pseudomonas_E_iridis_S37_bc32__testmultiplegenomes.RAST.CDS.177

2. thiocarboxylated molybdopterin synthase cyclic pyranopterin monophosphate sulfurtransferase, EC 2.8.1.12
   Molybdopterin + 2 MPT Synthases -> H2O + 8-amino-2,12,12-trihydroxy-4,4a,5a,6,9,10,11,11a,12,12a-decahydro-[1,3,2]dioxaphosphinino[4',5':5,6]pyrano[3,2-g]pteridine 2-oxide + 2 Thiocarboxylated-MPT-synthases  (cytosol_0)
   Genes: Pseudomonas_E_iridis_S37_bc32__testmultiplegenomes.RAST.CDS.3949

3. rxn45996_c0, EC 4.6.1.17
   H2O + (8S)-3',8-cyclo-7,8-dihydroguanosine 5'-triphosphate <-> PPi + 8-amino-2,12,12-trihydroxy-4,4a,5a,6,9,10,11,11a,12,12a-decahydro-[1,3,2]dioxaphosphinino[4',5':5,6]pyrano[3,2-g]pteridine 2-oxide  (cytosol_0)
   Genes: Pseudomonas_E_iridis_S37_bc32__testmultiplegenomes.RAST.CDS.3951

4. rxn45425_c0, EC 4.1.99.22
   S-Adenosyl-L-methionine + GTP + A(H2) <-> L-Methionine + H+ + 5'-Deoxyadenosine + an oxidized electron carrier + (8S)-3',8-cyclo-7,8-dihydroguanosine 5'-triphosphate  (cytosol_0)
   Genes: Pseudomonas_E_iridis_S37_bc32__testmultiplegenomes.RAST.CDS.2910 or Pseudomonas_E_iridis_S37_bc32__testmultiplegenomes.RAST.CDS.2909 or Pseudomonas_E_iridis_S37_bc32__testmultiplegenomes.RAST.CDS.2553 or Pseudomonas_E_iridis_S37_bc32__testmultiplegenomes.RAST.CDS.829

5. adenylyl molybdopterin molybdate molybdate transferase AMP forming, EC 2.10.1.1
   H+ + Molybdate + 5'-O-{[({[(5aR,8R,9aR)-2-amino-4-oxo-6-sulfanyl-7-sulfido-3,5,5a,8,9a,10-hexahydro-4H-pyrano[3,2-g]pteridin-8-yl]methoxy}phosphinato)oxy]phosphinato}adenosine -> H2O + AMP + Mo-molybdopterin  (cytosol_0)
   Genes: Pseudomonas_E_iridis_S37_bc32__testmultiplegenomes.RAST.CDS.1013